Ascorbate and aldarate metabolism in Rhodococcus equi NBRC 101255
Subsystem of AGORA2 Rhodococcus equi NBRC 101255, a genome-scale metabolic model of Rhodococcus equi NBRC 101255, version 2.01. It holds 3 reactions and 3 genes.

1. galactarate dehydratase (GALCTD), EC 4.2.1.42
   D-Galactarate => 5-Dehydro-4-deoxy-D-glucarate + H2O  (cytosol)
   Genes: g.208134.CDS.37 or g.208134.CDS.2477
   MetaNetX MNXR2498

2. L-gulono-1,4-lactone oxidase (EC 1.1.3.8) (GULLACO)
   L-ascorbate + H+ <=> L-xylo-Hexulonolactone  (cytosol)
   Genes: g.208134.CDS.1976
   MetaNetX MNXR93671

3. L-gulono-1,4-lactone oxidase (EC 1.1.3.8) (GULLACOX)
   L-gulono-1,4-lactone + O2 => Hydrogen peroxide + L-xylo-Hexulonolactone  (cytosol)
   Genes: g.208134.CDS.1976
   MetaNetX MNXR5634